# Biosynthesis of cofactors - Fusobacterium pseudoperiodonticum
KEGG pathway fpd01240
Organism: Fusobacterium pseudoperiodonticum (Prokaryotes > Bacteria > Fusobacteriota > Fusobacterium)
Derived from the reference map by orthology, which does not show that the pathway is active here.
Class: Pathway map

[Cobalamin biosynthesis, anaerobic, uroporphyrinogen III => sirohydrochlorin => cobyrinate a,c-diamide (module M00924, complete in this genome)]
1. Uroporphyrinogen III => Precorrin 2. 2 S-Adenosyl-L-methionine + Uroporphyrinogen III <=> 2 S-Adenosyl-L-homocysteine + Precorrin 2 (R03194, EC 2.1.1.107). Catalysed by uroporphyrinogen III methyltransferase / synthase: cobA (CTM68_10675).
2. Precorrin 2 => Sirohydrochlorin. Precorrin 2 + NAD+ <=> Sirohydrochlorin + NADH + H+ (R03947, EC 1.3.1.76). Catalysed by precorrin-2 dehydrogenase: CTM68_01225.
3. Sirohydrochlorin => Cobalt-sirohydrochlorin. Sirohydrochlorin + Cobalt ion <=> Cobalt-sirohydrochlorin + 2 H+ (R05807, EC 4.99.1.3). Catalysed by sirohydrochlorin cobaltochelatase: CTM68_10170.
4. Cobalt-sirohydrochlorin => Cobalt-factor III. Cobalt-sirohydrochlorin + S-Adenosyl-L-methionine <=> Cobalt-factor III + S-Adenosyl-L-homocysteine (R05808, EC 2.1.1.151). Catalysed by precorrin-2/cobalt-factor-2 C20-methyltransferase: cobI (CTM68_01510).
5. Cobalt-factor III => Cobalt-precorrin 4. S-Adenosyl-L-methionine + Cobalt-factor III + Reduced acceptor <=> S-Adenosyl-L-homocysteine + Cobalt-precorrin 4 + Acceptor (R11580, EC 2.1.1.272). Catalysed by precorrin-3B C17-methyltransferase / cobalt-factor III methyltransferase: cobJ (CTM68_01570).
6. Cobalt-precorrin 4 => Cobalt-precorrin 5A. Cobalt-precorrin 4 + S-Adenosyl-L-methionine <=> Cobalt-precorrin 5A + S-Adenosyl-L-homocysteine (R05810, EC 2.1.1.271). Catalysed by precorrin-4/cobalt-precorrin-4 C11-methyltransferase: cobM (CTM68_01520).
7. Cobalt-precorrin 5A => Cobalt-precorrin 5B. Cobalt-precorrin 5A + H2O <=> Cobalt-precorrin 5B + Acetaldehyde (R07772, EC 3.7.1.12). Catalysed by cobalt-precorrin 5A hydrolase: CTM68_01565.
8. Cobalt-precorrin 5B => Cobalt-precorrin 6. Cobalt-precorrin 5B + S-Adenosyl-L-methionine <=> Cobalt-precorrin 6 + S-Adenosyl-L-homocysteine (R07773, EC 2.1.1.195). Catalysed by cobalt-precorrin-5B (C1)-methyltransferase: cbiD (CTM68_01475).
9. Cobalt-precorrin 6 => Cobalt-dihydro-precorrin 6. Cobalt-precorrin 6 + NADH + H+ <=> Cobalt-dihydro-precorrin 6 + NAD+ (R05812, EC 1.3.1.106). Catalysed by precorrin-6A/cobalt-precorrin-6A reductase: cobK (CTM68_01575).
10. Cobalt-dihydro-precorrin 6 => Cobalt-precorrin 7. Cobalt-dihydro-precorrin 6 + S-Adenosyl-L-methionine <=> Cobalt-precorrin 7 + S-Adenosyl-L-homocysteine + CO2 (R07774, EC 2.1.1.196). Catalysed by cobalt-precorrin-6B (C15)-methyltransferase: cbiT (CTM68_01490).
11. Cobalt-precorrin 7 => Cobalt-precorrin 8. Cobalt-precorrin 7 + S-Adenosyl-L-methionine <=> Cobalt-precorrin 8 + S-Adenosyl-L-homocysteine (R07775, EC 2.1.1.289). Catalysed by cobalt-precorrin-7 (C5)-methyltransferase: cbiE (CTM68_01480).
12. Cobalt-precorrin 8 <=> Cobyrinate (R05814, EC 5.4.99.60). Catalysed by precorrin-8X/cobalt-precorrin-8 methylmutase: cbiC (CTM68_01445).
13. Cobyrinate => Cob(II)yrinate a,c diamide. Cobyrinate + 2 L-Glutamine + 2 ATP + 2 H2O <=> Cob(II)yrinate a,c diamide + 2 L-Glutamate + 2 ADP + 2 Orthophosphate (R05815, EC 6.3.5.11). Catalysed by cobyrinic acid a,c-diamide synthase: CTM68_01435.

[Cobalamin biosynthesis, cobyrinate a,c-diamide => cobalamin (module M00122, complete in this genome)]
1. Cob(II)yrinate a,c diamide => Adenosyl cobyrinate a,c diamide. 2 ATP + 2 Cob(II)yrinate a,c diamide + [Reduced NADPH---hemoprotein reductase] <=> 2 Triphosphate + 2 Adenosyl cobyrinate a,c diamide + [Oxidized NADPH---hemoprotein reductase] (R12184, EC 2.5.1.17). Catalysed by cob(I)alamin adenosyltransferase: CTM68_10800; cob(I)alamin adenosyltransferase: CTM68_04995.
2. Adenosyl cobyrinate a,c diamide => Adenosyl cobyrinate hexaamide. Adenosyl cobyrinate a,c diamide + 4 L-Glutamine + 4 ATP + 4 H2O <=> Adenosyl cobyrinate hexaamide + 4 L-Glutamate + 4 Orthophosphate + 4 ADP (R05225, EC 6.3.5.10). Catalysed by adenosylcobyric acid synthase: CTM68_08050, CTM68_10365.
3. Adenosyl cobyrinate hexaamide => Adenosyl cobinamide. ATP + Adenosyl cobyrinate hexaamide + (R)-1-Aminopropan-2-ol <=> ADP + Orthophosphate + Adenosyl cobinamide (R07302, EC 6.3.1.10). Catalysed by adenosylcobinamide-phosphate synthase: cobD (CTM68_10375).
4. Adenosyl cobinamide => Adenosyl cobinamide phosphate. Adenosyl cobinamide + ATP <=> Adenosyl cobinamide phosphate + ADP (R05221, EC 2.7.1.156). Catalysed by adenosylcobinamide kinase / adenosylcobinamide-phosphate guanylyltransferase: CTM68_03545. Alternatively: Adenosyl cobinamide + GTP <=> Adenosyl cobinamide phosphate + GDP (R06558, EC 2.7.1.156). Catalysed by adenosylcobinamide kinase / adenosylcobinamide-phosphate guanylyltransferase: CTM68_03545.
- Alternative to steps 3-4: Adenosyl cobyrinate hexaamide => Adenosyl cobinamide phosphate. Adenosyl cobyrinate hexaamide + D-1-Aminopropan-2-ol O-phosphate + ATP <=> Adenosyl cobinamide phosphate + ADP + Orthophosphate (R06529, EC 6.3.1.10). Catalysed by adenosylcobinamide-phosphate synthase: cobD.
5. Adenosyl cobinamide phosphate => Adenosine-GDP-cobinamide. Adenosyl cobinamide phosphate + GTP <=> Adenosine-GDP-cobinamide + Diphosphate (R05222, EC 2.7.7.62). Catalysed by adenosylcobinamide kinase / adenosylcobinamide-phosphate guanylyltransferase: CTM68_03545.
6. New starting compound: Dimethylbenzimidazole => N1-(5-Phospho-alpha-D-ribosyl)-5,6-dimethylbenzimidazole. Nicotinate D-ribonucleotide + Dimethylbenzimidazole <=> Nicotinate + N1-(5-Phospho-alpha-D-ribosyl)-5,6-dimethylbenzimidazole + H+ (R04148, EC 2.4.2.21). Catalysed by nicotinate-nucleotide--dimethylbenzimidazole phosphoribosyltransferase: cobT (CTM68_03530).
7. N1-(5-Phospho-alpha-D-ribosyl)-5,6-dimethylbenzimidazole => alpha-Ribazole. N1-(5-Phospho-alpha-D-ribosyl)-5,6-dimethylbenzimidazole + H2O <=> alpha-Ribazole + Orthophosphate (R04594, EC 3.1.3.73). Catalysed by alpha-ribazole phosphatase: CTM68_03535.
8. Adenosine-GDP-cobinamide + alpha-Ribazole => Cobamide coenzyme. Cobamide coenzyme + GMP <=> Adenosine-GDP-cobinamide + alpha-Ribazole (R05223, EC 2.7.8.26). Catalysed by adenosylcobinamide-GDP ribazoletransferase: cobS (CTM68_03540).

[Riboflavin biosynthesis, plants and bacteria, GTP => riboflavin/FMN/FAD (module M00125, complete in this genome)]
1. GTP => 2,5-Diamino-6-(5-phospho-D-ribosylamino)pyrimidin-4(3H)-one. GTP + 4 H2O <=> Formate + 2,5-Diamino-6-(5-phospho-D-ribosylamino)pyrimidin-4(3H)-one + 2 Orthophosphate (R00425, EC 3.5.4.25). Catalysed by 3,4-dihydroxy 2-butanone 4-phosphate synthase / GTP cyclohydrolase II: CTM68_02620.
2. 2,5-Diamino-6-(5-phospho-D-ribosylamino)pyrimidin-4(3H)-one => 5-Amino-6-(5'-phosphoribosylamino)uracil. 2,5-Diamino-6-(5-phospho-D-ribosylamino)pyrimidin-4(3H)-one + H2O <=> 5-Amino-6-(5'-phosphoribosylamino)uracil + Ammonia (R03459, EC 3.5.4.26). Catalysed by diaminohydroxyphosphoribosylaminopyrimidine deaminase / 5-amino-6-(5-phosphoribosylamino)uracil reductase: ribD (CTM68_02635).
3. 5-Amino-6-(5'-phosphoribosylamino)uracil => 5-Amino-6-(5'-phospho-D-ribitylamino)uracil. 5-Amino-6-(5'-phospho-D-ribitylamino)uracil + NADP+ <=> 5-Amino-6-(5'-phosphoribosylamino)uracil + NADPH + H+ (R03458, EC 1.1.1.193). Catalysed by diaminohydroxyphosphoribosylaminopyrimidine deaminase / 5-amino-6-(5-phosphoribosylamino)uracil reductase: ribD.
4. 5-Amino-6-(5'-phospho-D-ribitylamino)uracil => 5-Amino-6-(1-D-ribitylamino)uracil. 5-Amino-6-(5'-phospho-D-ribitylamino)uracil + H2O <=> 5-Amino-6-(1-D-ribitylamino)uracil + Orthophosphate (R07280, EC 3.1.3.104). Catalysed by 5-amino-6-(5-phospho-D-ribitylamino)uracil phosphatase: CTM68_09610.
5. New starting compound: D-Ribulose 5-phosphate => L-3,4-Dihydroxybutan-2-one 4-phosphate. D-Ribulose 5-phosphate <=> L-3,4-Dihydroxybutan-2-one 4-phosphate + Formate (R07281, EC 4.1.99.12). Catalysed by 3,4-dihydroxy 2-butanone 4-phosphate synthase / GTP cyclohydrolase II: CTM68_02620.
6. 5-Amino-6-(1-D-ribitylamino)uracil + L-3,4-Dihydroxybutan-2-one 4-phosphate => 6,7-Dimethyl-8-(D-ribityl)lumazine. 5-Amino-6-(1-D-ribitylamino)uracil + L-3,4-Dihydroxybutan-2-one 4-phosphate <=> 6,7-Dimethyl-8-(D-ribityl)lumazine + 2 H2O + Orthophosphate (R04457, EC 2.5.1.78). Catalysed by 6,7-dimethyl-8-ribityllumazine synthase: CTM68_02640.
7. 6,7-Dimethyl-8-(D-ribityl)lumazine => Riboflavin. 2 6,7-Dimethyl-8-(D-ribityl)lumazine <=> Riboflavin + 5-Amino-6-(1-D-ribitylamino)uracil (R00066, EC 2.5.1.9). Catalysed by riboflavin synthase: CTM68_02625.
8. Riboflavin => FMN. ATP + Riboflavin <=> ADP + FMN (R00549, EC 2.7.1.26). Catalysed by riboflavin kinase / FMN adenylyltransferase: CTM68_09350.
9. FMN => FAD. ATP + FMN <=> Diphosphate + FAD (R00161, EC 2.7.7.2). Catalysed by riboflavin kinase / FMN adenylyltransferase: CTM68_09350.

[NAD biosynthesis, aspartate => quinolinate => NAD (module M00115, complete in this genome)]
1. L-Aspartate => Iminoaspartate. L-Aspartate + Oxygen <=> Iminoaspartate + Hydrogen peroxide (R00481, EC 1.4.3.16). Catalysed by L-aspartate oxidase: CTM68_05370.
2. Iminoaspartate => Quinolinate. Quinolinate + 2 H2O + Orthophosphate <=> Iminoaspartate + Glycerone phosphate (R04292, EC 2.5.1.72). Catalysed by quinolinate synthase: CTM68_05375.
3. Quinolinate => Nicotinate D-ribonucleotide. Nicotinate D-ribonucleotide + Diphosphate + CO2 <=> Quinolinate + 5-Phospho-alpha-D-ribose 1-diphosphate (R03348, EC 2.4.2.19). Catalysed by nicotinate-nucleotide pyrophosphorylase (carboxylating): CTM68_05365.
4. Nicotinate D-ribonucleotide => Deamino-NAD+. ATP + Nicotinate D-ribonucleotide <=> Diphosphate + Deamino-NAD+ (R03005, EC 2.7.7.18). Catalysed by nicotinate-nucleotide adenylyltransferase: nadD (CTM68_02220).
5. Deamino-NAD+ => NAD+. ATP + Deamino-NAD+ + Ammonia <=> AMP + Diphosphate + NAD+ (R00189, EC 6.3.1.5). Catalysed by NAD+ synthase: CTM68_00555.

[Biotin biosynthesis, pimeloyl-ACP/CoA => biotin (module M00123, complete in this genome)]
1. Pimeloyl-[acyl-carrier protein] => 8-Amino-7-oxononanoate. Pimeloyl-[acyl-carrier protein] + L-Alanine <=> 8-Amino-7-oxononanoate + Acyl-carrier protein + CO2 (R10124, EC 2.3.1.47). Catalysed by 8-amino-7-oxononanoate synthase: CTM68_10475.
2. New starting compound: Pimeloyl-CoA => 8-Amino-7-oxononanoate. Pimeloyl-CoA + L-Alanine <=> 8-Amino-7-oxononanoate + CoA + CO2 (R03210, EC 2.3.1.47). Catalysed by 8-amino-7-oxononanoate synthase: CTM68_10475.
3. 8-Amino-7-oxononanoate => 7,8-Diaminononanoate. S-Adenosyl-L-methionine + 8-Amino-7-oxononanoate <=> S-Adenosyl-4-methylthio-2-oxobutanoate + 7,8-Diaminononanoate (R03231, EC 2.6.1.62). Catalysed by adenosylmethionine---8-amino-7-oxononanoate aminotransferase: bioA (CTM68_09575).
4. 7,8-Diaminononanoate => Dethiobiotin. ATP + 7,8-Diaminononanoate + CO2 <=> ADP + Orthophosphate + Dethiobiotin (R03182, EC 6.3.3.3). Catalysed by dethiobiotin synthetase: bioD (CTM68_09570).
5. Dethiobiotin => Biotin. Dethiobiotin + Sulfur donor + 2 S-Adenosyl-L-methionine + 2 e- + 2 H+ <=> Biotin + 2 L-Methionine + 2 5'-Deoxyadenosine (R01078, EC 2.8.1.6). Catalysed by biotin synthase: CTM68_09565.

[Pimeloyl-ACP biosynthesis, BioC-BioH pathway, malonyl-ACP => pimeloyl-ACP (module M00572, partly present)]
1. Malonyl-[acyl-carrier protein] => Malonyl-[acp] methyl ester. S-Adenosyl-L-methionine + Malonyl-[acyl-carrier protein] <=> S-Adenosyl-L-homocysteine + Malonyl-[acp] methyl ester (R09543, EC 2.1.1.197). Catalysed by malonyl-CoA O-methyltransferase: bioC (CTM68_10465).
2. Malonyl-[acp] methyl ester => 3-Ketoglutaryl-[acp] methyl ester. Malonyl-[acp] methyl ester + Malonyl-[acyl-carrier protein] <=> 3-Ketoglutaryl-[acp] methyl ester + CO2 + Acyl-carrier protein (R10115, EC 2.3.1.179). Catalysed by 3-oxoacyl-[acyl-carrier-protein] synthase II: fabF (CTM68_09250).
3. 3-Ketoglutaryl-[acp] methyl ester => 3-Hydroxyglutaryl-[acp] methyl ester. 3-Ketoglutaryl-[acp] methyl ester + NADPH + H+ <=> 3-Hydroxyglutaryl-[acp] methyl ester + NADP+ (R10116, EC 1.1.1.100). Catalysed by 3-oxoacyl-[acyl-carrier protein] reductase: fabG (CTM68_09200).
4. 3-Hydroxyglutaryl-[acp] methyl ester => Enoylglutaryl-[acp] methyl ester. 3-Hydroxyglutaryl-[acp] methyl ester <=> Enoylglutaryl-[acp] methyl ester + H2O (R10117, EC 4.2.1.59). Catalysed by 3-hydroxyacyl-[acyl-carrier-protein] dehydratase: fabZ (CTM68_01960).
5. Enoylglutaryl-[acp] methyl ester => Glutaryl-[acp] methyl ester. Reaction R10118. No gene is listed for this step.
6. Glutaryl-[acp] methyl ester => 3-Ketopimeloyl-[acp] methyl ester. Glutaryl-[acp] methyl ester + Malonyl-[acyl-carrier protein] <=> 3-Ketopimeloyl-[acp] methyl ester + CO2 + Acyl-carrier protein (R10119, EC 2.3.1.179). Catalysed by 3-oxoacyl-[acyl-carrier-protein] synthase II: fabF.
7. 3-Ketopimeloyl-[acp] methyl ester => 3-Hydroxypimeloyl-[acp] methyl ester. 3-Ketopimeloyl-[acp] methyl ester + NADPH + H+ <=> 3-Hydroxypimeloyl-[acp] methyl ester + NADP+ (R10120, EC 1.1.1.100). Catalysed by 3-oxoacyl-[acyl-carrier protein] reductase: fabG.
8. 3-Hydroxypimeloyl-[acp] methyl ester => Enoylpimeloyl-[acp] methyl ester. 3-Hydroxypimeloyl-[acp] methyl ester <=> Enoylpimeloyl-[acp] methyl ester + H2O (R10121, EC 4.2.1.59). Catalysed by 3-hydroxyacyl-[acyl-carrier-protein] dehydratase: fabZ.
9. Enoylpimeloyl-[acp] methyl ester => Pimeloyl-[acyl-carrier protein] methyl ester. Reaction R10122. No gene is listed for this step.
10. Pimeloyl-[acyl-carrier protein] methyl ester => Pimeloyl-[acyl-carrier protein]. Pimeloyl-[acyl-carrier protein] methyl ester + H2O <=> Pimeloyl-[acyl-carrier protein] + Methanol (R09725, EC 3.1.1.85). Catalysed by pimeloyl-[acyl-carrier protein] methyl ester esterase: CTM68_10470.

[Siroheme biosynthesis, glutamyl-tRNA => siroheme (module M00846, partly present)]
1. L-Glutamyl-tRNA(Glu) => (S)-4-Amino-5-oxopentanoate. L-Glutamyl-tRNA(Glu) + NADPH + H+ <=> (S)-4-Amino-5-oxopentanoate + tRNA(Glu) + NADP+ (R04109, EC 1.2.1.70). Catalysed by glutamyl-tRNA reductase: hemA (CTM68_10690).
2. (S)-4-Amino-5-oxopentanoate => 5-Aminolevulinate. 5-Aminolevulinate <=> (S)-4-Amino-5-oxopentanoate (R02272, EC 5.4.3.8). Catalysed by glutamate-1-semialdehyde 2,1-aminomutase: hemL (CTM68_01230).
3. 5-Aminolevulinate => Porphobilinogen. 2 5-Aminolevulinate <=> Porphobilinogen + 2 H2O (R00036, EC 4.2.1.24). Catalysed by porphobilinogen synthase: CTM68_07885.
4. Porphobilinogen => Hydroxymethylbilane. 4 Porphobilinogen + H2O <=> Hydroxymethylbilane + 4 Ammonia (R00084, EC 2.5.1.61). Catalysed by hydroxymethylbilane synthase: hemC (CTM68_10685).
5. Hydroxymethylbilane => Uroporphyrinogen III. Hydroxymethylbilane <=> Uroporphyrinogen III + H2O (R03165, EC 4.2.1.75). Catalysed by uroporphyrinogen III methyltransferase / synthase: cobA.
6. Uroporphyrinogen III => Precorrin 2. Reaction R03194 (cobA), as in step 1 of module M00924.
7. Precorrin 2 => Sirohydrochlorin. Reaction R03947 (CTM68_01225), as in step 2 of module M00924.
8. Sirohydrochlorin => Siroheme. Reaction R02864. No gene is listed for this step.

[Cobalamin biosynthesis, aerobic, uroporphyrinogen III => precorrin 2 => cobyrinate a,c-diamide (module M00925, partly present)]
1. Uroporphyrinogen III => Precorrin 2. Reaction R03194 (cobA), as in step 1 of module M00924.
2. Precorrin 2 => Precorrin 3A. S-Adenosyl-L-methionine + Precorrin 2 <=> S-Adenosyl-L-homocysteine + Precorrin 3A + H+ (R03948, EC 2.1.1.130). Catalysed by precorrin-2/cobalt-factor-2 C20-methyltransferase: cobI.
3. Precorrin 3A => Precorrin 3B. Reaction R05217. No gene is listed for this step.
4. Precorrin 3B => Precorrin 4. S-Adenosyl-L-methionine + Precorrin 3B <=> S-Adenosyl-L-homocysteine + Precorrin 4 (R05180, EC 2.1.1.131). Catalysed by precorrin-3B C17-methyltransferase / cobalt-factor III methyltransferase: cobJ.
5. Precorrin 4 => Precorrin 5. S-Adenosyl-L-methionine + Precorrin 4 <=> S-Adenosyl-L-homocysteine + Precorrin 5 (R05181, EC 2.1.1.133). Catalysed by precorrin-4/cobalt-precorrin-4 C11-methyltransferase: cobM.
6. Precorrin 5 => Precorrin 6X. Reaction R05219. No gene is listed for this step.
7. Precorrin 6X => Precorrin 6Y. Precorrin 6Y + NADP+ <=> Precorrin 6X + NADPH + H+ (R05150, EC 1.3.1.54). Catalysed by precorrin-6A/cobalt-precorrin-6A reductase: cobK.
8. Precorrin 6Y => Precorrin 8X. Reaction R05149. No gene is listed for this step.
9. Precorrin 8X <=> Hydrogenobyrinate (R05177, EC 5.4.99.61). Catalysed by precorrin-8X/cobalt-precorrin-8 methylmutase: cbiC.
10. Hydrogenobyrinate => Hydrogenobyrinate a,c diamide. Hydrogenobyrinate + 2 L-Glutamine + 2 ATP + 2 H2O <=> Hydrogenobyrinate a,c diamide + 2 Orthophosphate + 2 L-Glutamate + 2 ADP (R05224, EC 6.3.5.9). Catalysed by cobyrinic acid a,c-diamide synthase: CTM68_01435.
11. Hydrogenobyrinate a,c diamide => Cob(II)yrinate a,c diamide. Reaction R05227. No gene is listed for this step.

[Thiamine biosynthesis, prokaryotes, AIR (+ DXP/tyrosine) => TMP/TPP (module M00127, partly present)]
1. Sulfur-carrier protein => Adenylyl-[sulfur-carrier protein]. Sulfur-carrier protein + ATP <=> Adenylyl-[sulfur-carrier protein] + Diphosphate (R07459, EC 2.7.7.73). Catalysed by sulfur carrier protein ThiS adenylyltransferase: thiF (CTM68_07160).
2. Adenylyl-[sulfur-carrier protein] => Thiocarboxy-[sulfur-carrier protein]. Reaction R07461. No gene is listed for this step.
3. New starting compound: L-Tyrosine => Iminoglycine. L-Tyrosine + S-Adenosyl-L-methionine + Reduced acceptor <=> Iminoglycine + 4-Cresol + 5'-Deoxyadenosine + L-Methionine + Acceptor (R10246, EC 4.1.99.19). Catalysed by 2-iminoacetate synthase: thiH (CTM68_07170).
4. 1-Deoxy-D-xylulose 5-phosphate + Iminoglycine + Thiocarboxy-[sulfur-carrier protein] => 2-[(2R,5Z)-2-Carboxy-4-methylthiazol-5(2H)-ylidene]ethyl phosphate. 1-Deoxy-D-xylulose 5-phosphate + Iminoglycine + Thiocarboxy-[sulfur-carrier protein] <=> 2-[(2R,5Z)-2-Carboxy-4-methylthiazol-5(2H)-ylidene]ethyl phosphate + Sulfur-carrier protein + 2 H2O (R10247, EC 2.8.1.10). Catalysed by thiazole synthase: CTM68_07165.
5. 2-[(2R,5Z)-2-Carboxy-4-methylthiazol-5(2H)-ylidene]ethyl phosphate => 2-(2-Carboxy-4-methylthiazol-5-yl)ethyl phosphate. Reaction R09977. No gene is listed for this step.
6. New starting compound: Aminoimidazole ribotide => 4-Amino-2-methyl-5-(phosphooxymethyl)pyrimidine. Aminoimidazole ribotide + S-Adenosyl-L-methionine <=> 4-Amino-2-methyl-5-(phosphooxymethyl)pyrimidine + 5'-Deoxyadenosine + L-Methionine + Formate + CO (R03472, EC 4.1.99.17). Catalysed by phosphomethylpyrimidine synthase: CTM68_07150.
7. 4-Amino-2-methyl-5-(phosphooxymethyl)pyrimidine => 4-Amino-5-hydroxymethyl-2-methylpyrimidine diphosphate. ATP + 4-Amino-2-methyl-5-(phosphooxymethyl)pyrimidine <=> ADP + 4-Amino-5-hydroxymethyl-2-methylpyrimidine diphosphate (R04509, EC 2.7.4.7). Catalysed by hydroxymethylpyrimidine/phosphomethylpyrimidine kinase: thiD (CTM68_07140).
8. 4-Amino-5-hydroxymethyl-2-methylpyrimidine diphosphate + 2-(2-Carboxy-4-methylthiazol-5-yl)ethyl phosphate => Thiamin monophosphate. 4-Amino-5-hydroxymethyl-2-methylpyrimidine diphosphate + 2-(2-Carboxy-4-methylthiazol-5-yl)ethyl phosphate <=> Thiamin monophosphate + Diphosphate + CO2 (R10712, EC 2.5.1.3). Catalysed by thiamine-phosphate pyrophosphorylase: thiE (CTM68_07145), CTM68_07175.
9. Thiamin monophosphate => Thiamin diphosphate. Reaction R00617. No gene is listed for this step.

[Adenine ribonucleotide biosynthesis, IMP => ADP,ATP (module M00049, partly present)]
1. IMP => N6-(1,2-Dicarboxyethyl)-AMP. GTP + IMP + L-Aspartate <=> GDP + Orthophosphate + N6-(1,2-Dicarboxyethyl)-AMP (R01135, EC 6.3.4.4). Catalysed by adenylosuccinate synthase: CTM68_05885.
2. N6-(1,2-Dicarboxyethyl)-AMP => AMP. N6-(1,2-Dicarboxyethyl)-AMP <=> Fumarate + AMP (R01083, EC 4.3.2.2). Catalysed by adenylosuccinate lyase: CTM68_08315.
3. AMP => ADP. ATP + AMP <=> 2 ADP (R00127, EC 2.7.4.3). Catalysed by adenylate kinase: CTM68_09385.
4. ADP => ATP. Reaction R00331. No gene is listed for this step.

[C1-unit interconversion, prokaryotes (module M00140, partly present)]
1. Tetrahydrofolate => 5,10-Methylenetetrahydrofolate. Reaction R00945. No gene is listed for this step.
2. 5,10-Methylenetetrahydrofolate <=> 5,10-Methenyltetrahydrofolate. 5,10-Methylenetetrahydrofolate + NADP+ <=> 5,10-Methenyltetrahydrofolate + NADPH (R01220, EC 1.5.1.5). Catalysed by methylenetetrahydrofolate dehydrogenase (NADP+) / methenyltetrahydrofolate cyclohydrolase: CTM68_07000.
3. 5,10-Methenyltetrahydrofolate <=> 10-Formyltetrahydrofolate. 5,10-Methenyltetrahydrofolate + H2O <=> 10-Formyltetrahydrofolate + H+ (R01655, EC 3.5.4.9). Catalysed by methylenetetrahydrofolate dehydrogenase (NADP+) / methenyltetrahydrofolate cyclohydrolase: CTM68_07000; methenyltetrahydrofolate cyclohydrolase: CTM68_09835.
4. 10-Formyltetrahydrofolate => Tetrahydrofolate. Tetrahydrofolate + Formate + ATP <=> ADP + Orthophosphate + 10-Formyltetrahydrofolate (R00943, EC 6.3.4.3). Catalysed by formate--tetrahydrofolate ligase: CTM68_08085.

[Further reactions]
- L-Glutamate => L-Glutamyl-tRNA(Glu). tRNA(Glu) + L-Glutamate + ATP <=> L-Glutamyl-tRNA(Glu) + Diphosphate + AMP (R05578, EC 6.1.1.17). Catalysed by glutamyl-tRNA synthetase: CTM68_01110.
- 7,8-Dihydroneopterin => 6-(Hydroxymethyl)-7,8-dihydropterin. 7,8-Dihydroneopterin <=> Glycolaldehyde + 6-(Hydroxymethyl)-7,8-dihydropterin (R03504, EC 4.1.2.25). Catalysed by dihydroneopterin aldolase / 2-amino-4-hydroxy-6-hydroxymethyldihydropteridine diphosphokinase: CTM68_02890.
- 6-(Hydroxymethyl)-7,8-dihydropterin => Dihydropteroate. 6-(Hydroxymethyl)-7,8-dihydropterin + 4-Aminobenzoate <=> Dihydropteroate + H2O (R03066, EC 2.5.1.15). Catalysed by dihydropteroate synthase: folP (CTM68_02885).
- 6-Hydroxymethyl-7,8-dihydropterin diphosphate => Dihydropteroate. 6-Hydroxymethyl-7,8-dihydropterin diphosphate + 4-Aminobenzoate <=> Diphosphate + Dihydropteroate (R03067, EC 2.5.1.15). Catalysed by dihydropteroate synthase: folP.
- Dihydropteroate => Dihydrofolate. ATP + Dihydropteroate + L-Glutamate <=> ADP + Orthophosphate + Dihydrofolate (R02237, EC 6.3.2.12, 6.3.2.17). Catalysed by dihydrofolate synthase / folylpolyglutamate synthase: CTM68_08895.
- Dihydrofolate <=> Tetrahydrofolate. Tetrahydrofolate + NAD+ <=> Dihydrofolate + NADH + H+ (R00936, EC 1.5.1.3). Catalysed by dihydrofolate reductase: CTM68_02250.
- Dihydrofolate <=> Tetrahydrofolate. Tetrahydrofolate + NADP+ <=> Dihydrofolate + NADPH + H+ (R00939, EC 1.5.1.3). Catalysed by dihydrofolate reductase: CTM68_02250.
- D-Glucose 1-phosphate => UDP-glucose. UTP + D-Glucose 1-phosphate <=> Diphosphate + UDP-glucose (R00289, EC 2.7.7.9). Catalysed by UTP--glucose-1-phosphate uridylyltransferase: galU (CTM68_07440), galU (CTM68_10505).
- D-4'-Phosphopantothenate => (R)-4'-Phosphopantothenoyl-L-cysteine. CTP + D-4'-Phosphopantothenate + L-Cysteine <=> CMP + Diphosphate + (R)-4'-Phosphopantothenoyl-L-cysteine (R04231, EC 6.3.2.5). Catalysed by phosphopantothenoylcysteine decarboxylase / phosphopantothenate---cysteine ligase: coaBC (CTM68_09330).
- (R)-4'-Phosphopantothenoyl-L-cysteine => Pantetheine 4'-phosphate. (R)-4'-Phosphopantothenoyl-L-cysteine <=> Pantetheine 4'-phosphate + CO2 (R03269, EC 4.1.1.36). Catalysed by phosphopantothenoylcysteine decarboxylase / phosphopantothenate---cysteine ligase: coaBC.
- Pantetheine 4'-phosphate => Dephospho-CoA. ATP + Pantetheine 4'-phosphate <=> Diphosphate + Dephospho-CoA (R03035, EC 2.7.7.3). Catalysed by pantetheine-phosphate adenylyltransferase: CTM68_09225.
- Thiamine => Thiamin diphosphate. ATP + Thiamine <=> AMP + Thiamin diphosphate (R00619, EC 2.7.6.2). Catalysed by thiamine pyrophosphokinase: CTM68_10100.
- L-Glutamine => Carbamoyl phosphate. 2 ATP + L-Glutamine + HCO3- + H2O <=> 2 ADP + Orthophosphate + L-Glutamate + Carbamoyl phosphate (R00575, EC 6.3.5.5). Catalysed by carbamoyl-phosphate synthase large subunit: CTM68_01195; carbamoyl-phosphate synthase small subunit: CTM68_01205.
- Carbamoyl phosphate => N-Carbamoyl-L-aspartate. Carbamoyl phosphate + L-Aspartate <=> Orthophosphate + N-Carbamoyl-L-aspartate (R01397, EC 2.1.3.2). Catalysed by aspartate carbamoyltransferase catalytic subunit: CTM68_01215.
- N-Carbamoyl-L-aspartate => (S)-Dihydroorotate. (S)-Dihydroorotate + H2O <=> N-Carbamoyl-L-aspartate (R01993, EC 3.5.2.3). Catalysed by dihydroorotase: CTM68_01210.
- (S)-Dihydroorotate => Orotate. (S)-Dihydroorotate + NAD+ <=> Orotate + H+ + NADH (R01869, EC 1.3.1.14). Catalysed by dihydroorotate dehydrogenase electron transfer subunit: CTM68_01190.
- Orotate + 5-Phospho-alpha-D-ribose 1-diphosphate => Orotidine 5'-phosphate. Orotidine 5'-phosphate + Diphosphate <=> Orotate + 5-Phospho-alpha-D-ribose 1-diphosphate (R01870, EC 2.4.2.10). Catalysed by orotate phosphoribosyltransferase: CTM68_01145, CTM68_01160.
- Orotidine 5'-phosphate => UMP. Orotidine 5'-phosphate <=> UMP + CO2 (R00965, EC 4.1.1.23). Catalysed by orotidine-5'-phosphate decarboxylase: CTM68_01170.
- L-Valine <=> 3-Methyl-2-oxobutanoic acid. L-Valine + 2-Oxoglutarate <=> 3-Methyl-2-oxobutanoic acid + L-Glutamate (R01214, EC 2.6.1.42). Catalysed by branched-chain amino acid aminotransferase: CTM68_08545.
- Dephospho-CoA => CoA. ATP + Dephospho-CoA <=> ADP + CoA (R00130, EC 2.7.1.24). Catalysed by dephospho-CoA kinase: CTM68_09035.
- 3-Aminopropanal => beta-Alanine. 3-Aminopropanal + NAD+ + H2O <=> beta-Alanine + NADH + H+ (R00904, EC 1.2.1.3). Catalysed by aldehyde dehydrogenase (NAD+): CTM68_06535.
- 8-Amino-7-(carboxyamino)nonanoate => Dethiobiotin. 8-Amino-7-(carboxyamino)nonanoate + ATP <=> Dethiobiotin + ADP + Orthophosphate (R12934, EC 6.3.3.3). Catalysed by dethiobiotin synthetase: bioD.
- UMP <=> UDP. ATP + UMP <=> ADP + UDP (R00158, EC 2.7.4.22). Catalysed by uridylate kinase: CTM68_06400.
- D-Ribose 5-phosphate + D-Glyceraldehyde 3-phosphate + L-Glutamine => Pyridoxal phosphate. D-Ribose 5-phosphate + D-Glyceraldehyde 3-phosphate + L-Glutamine <=> Pyridoxal phosphate + L-Glutamate + 3 H2O + Orthophosphate (R10089, EC 4.3.3.6). Catalysed by pyridoxal 5'-phosphate synthase pdxS subunit: CTM68_03225.
- Chorismate => 4-Amino-4-deoxychorismate. Chorismate + L-Glutamine <=> 4-Amino-4-deoxychorismate + L-Glutamate (R01716, EC 2.6.1.85). Catalysed by para-aminobenzoate synthetase component II: CTM68_03695; para-aminobenzoate synthetase component I: pabB (CTM68_03700).
- 4-Amino-4-deoxychorismate => 4-Aminobenzoate. 4-Amino-4-deoxychorismate <=> 4-Aminobenzoate + Pyruvate (R05553, EC 4.1.3.38). Catalysed by 4-amino-4-deoxychorismate lyase: CTM68_03705.
- GTP => 7,8-Dihydroneopterin 3'-triphosphate. GTP + H2O <=> 7,8-Dihydroneopterin 3'-triphosphate + Formate (R00424, EC 3.5.4.16). Catalysed by GTP cyclohydrolase IA: folE (CTM68_02895).
- 4-Methyl-5-(2-phosphooxyethyl)thiazole + 4-Amino-5-hydroxymethyl-2-methylpyrimidine diphosphate => Thiamin monophosphate. 4-Amino-5-hydroxymethyl-2-methylpyrimidine diphosphate + 4-Methyl-5-(2-phosphooxyethyl)thiazole <=> Diphosphate + Thiamin monophosphate (R03223, EC 2.5.1.3). Catalysed by thiamine-phosphate pyrophosphorylase: thiE, CTM68_07175.
- NAD+ => NADP+. ATP + NAD+ <=> ADP + NADP+ (R00104, EC 2.7.1.23). Catalysed by NAD+ kinase: CTM68_10845.
- Dihydrofolate <=> Folate. Dihydrofolate + NAD+ <=> Folate + NADH + H+ (R02235, EC 1.5.1.3). Catalysed by dihydrofolate reductase: CTM68_02250.
- Folate => Tetrahydrofolate. Tetrahydrofolate + 2 NAD+ <=> Folate + 2 NADH + 2 H+ (R00937, EC 1.5.1.3). Catalysed by dihydrofolate reductase: CTM68_02250.
- Tetrahydrofolate <=> THF-L-glutamate. ATP + Tetrahydrofolate + L-Glutamate <=> ADP + Orthophosphate + THF-L-glutamate (R00942, EC 6.3.2.17). Catalysed by dihydrofolate synthase / folylpolyglutamate synthase: CTM68_08895.
- Folate => Tetrahydrofolate. Tetrahydrofolate + 2 NADP+ <=> Folate + 2 NADPH + 2 H+ (R00940, EC 1.5.1.3). Catalysed by dihydrofolate reductase: CTM68_02250.
- Dihydrofolate <=> Folate. Dihydrofolate + NADP+ <=> Folate + NADPH + H+ (R02236, EC 1.5.1.3). Catalysed by dihydrofolate reductase: CTM68_02250.
- 4-Amino-5-hydroxymethyl-2-methylpyrimidine => 4-Amino-2-methyl-5-(phosphooxymethyl)pyrimidine. ATP + 4-Amino-5-hydroxymethyl-2-methylpyrimidine <=> ADP + 4-Amino-2-methyl-5-(phosphooxymethyl)pyrimidine (R03471, EC 2.7.1.49). Catalysed by hydroxymethylpyrimidine/phosphomethylpyrimidine kinase: thiD.
- Pyridoxal <=> Pyridoxal phosphate. ATP + Pyridoxal <=> ADP + Pyridoxal phosphate (R00174, EC 2.7.1.35). Catalysed by pyridoxine kinase: CTM68_10500.
- L-Methionine => S-Adenosyl-L-methionine. Orthophosphate + Diphosphate + S-Adenosyl-L-methionine <=> ATP + L-Methionine + H2O (R00177, EC 2.5.1.6). Catalysed by S-adenosylmethionine synthetase: CTM68_08555.
- Nicotinate => Nicotinate D-ribonucleotide. Nicotinate D-ribonucleotide + Diphosphate + ADP + Orthophosphate <=> Nicotinate + 5-Phospho-alpha-D-ribose 1-diphosphate + ATP + H2O + H+ (R01724, EC 6.3.4.21). Catalysed by nicotinate phosphoribosyltransferase: CTM68_07925.
- Cob(I)alamin => Cobamide coenzyme. ATP + Cob(I)alamin <=> Triphosphate + Cobamide coenzyme (R01492, EC 2.5.1.154, 2.5.1.17). Catalysed by cob(I)alamin adenosyltransferase: CTM68_10800; ethanolamine utilization cobalamin adenosyltransferase: CTM68_02825; cob(I)alamin adenosyltransferase: CTM68_04995.
- Pyridoxine <=> Pyridoxine phosphate. ATP + Pyridoxine <=> ADP + Pyridoxine phosphate (R01909, EC 2.7.1.35). Catalysed by pyridoxine kinase: CTM68_10500.
- L-Cysteine => [Enzyme]-S-sulfanylcysteine. [Enzyme]-cysteine + L-Cysteine <=> [Enzyme]-S-sulfanylcysteine + L-Alanine (R07460, EC 2.8.1.7). Catalysed by cysteine desulfurase: nifS (CTM68_04430).
- 7,8-Dihydrobiopterin => Tetrahydrobiopterin. Tetrahydrobiopterin + NADP+ <=> 7,8-Dihydrobiopterin + NADPH + H+ (R11765, EC 1.5.1.3). Catalysed by dihydrofolate reductase: CTM68_02250.
- THF-polyglutamate <=> THF-polyglutamate. ATP + THF-polyglutamate(n) + L-Glutamate <=> ADP + Orthophosphate + THF-polyglutamate(n+1) (R04241, EC 6.3.2.17). Catalysed by dihydrofolate synthase / folylpolyglutamate synthase: CTM68_08895.

[Modules complete in this genome]
- Riboflavin biosynthesis, plants and bacteria, GTP => riboflavin/FMN/FAD (M00125)
- NAD biosynthesis, aspartate => quinolinate => NAD (M00115)
- Cobalamin biosynthesis, cobyrinate a,c-diamide => cobalamin (M00122)
- Biotin biosynthesis, pimeloyl-ACP/CoA => biotin (M00123)
- Cobalamin biosynthesis, anaerobic, uroporphyrinogen III => sirohydrochlorin => cobyrinate a,c-diamide (M00924)
